Lactobacillus agilis strain UMNLA2 (Tjmoutinho/Lactobacillus): Ubiquinone and other terpenoid-quinone biosynthesis
Organism: Ligilactobacillus agilis
9 reactions and 9 genes.
The model file names no subsystems; reactions are grouped by the subsystem or pathway that their identifiers have in BiGG, VMH, KEGG or MetaCyc, so a group may be only a fragment of its pathway.

- 2-Oxoglutarate + L-Tyrosine ⇌ L-Glutamate + p-hydroxyphenylpyruvate in the cytosol. L-Tyrosine:2-oxoglutarate aminotransferase (EC 2.6.1.1, 2.6.1.5, 2.6.1.57), encoded by (1601_._11_._peg_._1123 or 1601_._11_._peg_._1130 or 1601_._11_._peg_._1649 or 1601_._11_._peg_._358 or 1601_._11_._peg_._518) or 1601_._11_._peg_._448 or 1601_._11_._peg_._450.
- ATP + CoA + Succinylbenzoate → PPi + AMP + H+ + Succinylbenzoyl-CoA in the cytosol. O-Succinylbenzoate:CoA ligase (AMP-forming) (EC 6.2.1.26), encoded by 1601_._11_._peg_._1202.
- H+ + Succinylbenzoyl-CoA → H2O + 1,4-Dihydroxy-2-naphthoyl-CoA in the cytosol. 4-(2-carboxyphenyl)-4-oxobutanoyl-CoA dehydratase (cyclizing) (EC 4.1.3.36), encoded by 1601_._11_._peg_._1203.
- S-Adenosyl-L-methionine + 2-Octaprenyl-6-methoxy-1,4-benzoquinone → S-Adenosyl-homocysteine + H+ + 2-Octaprenyl-3-methyl-6-methoxy-1,4-benzoquinone in the cytosol. rxn03397_c (EC 2.1.1.201), no gene assigned.
- NADPH + O2 + H+ + 2-Octaprenyl-3-methyl-6-methoxy-1,4-benzoquinone → H2O + NADP + 2-Octaprenyl-3-methyl-5-hydroxy-6-methoxy-1,4-benzoquinone in the cytosol. 2-Octaprenyl-3-methyl-6-methoxy-1,4-benzoquinone ,NADPH2:oxygen oxidoreductase (EC 1.14.13.-), no gene assigned.
- S-Adenosyl-L-methionine + 2-Octaprenyl-3-methyl-5-hydroxy-6-methoxy-1,4-benzoquinone → S-Adenosyl-homocysteine + H+ + Ubiquinone-8 in the cytosol. 3-demethylubiquinone-9 3-o-methyltransferase (EC 2.1.1.64), no gene assigned.
- S-Adenosyl-L-methionine + 2-Octaprenyl-6-hydroxyphenol → S-Adenosyl-homocysteine + H+ + 2-Octaprenyl-6-methoxyphenol in the cytosol. S-adenosyl-L-methionine:3-(all-trans-octaprenyl)benzene-1,2-diol 2-O-methyltransferase (EC 2.1.1.222), no gene assigned.
- 4-Hydroxybenzoate + Farnesylfarnesylgeraniol → PPi + H+ + 3-Octaprenyl-4-hydroxybenzoate in the cytosol. all-trans-octaprenyl-diphosphate:4-hydroxybenzoate 3-octaprenyltransferase (EC 2.5.1.-, 2.5.1.39), no gene assigned.
- H+ + 3-Octaprenyl-4-hydroxybenzoate → CO2 + 2-Octaprenylphenol in the cytosol. 3-octaprenyl-4-hydroxybenzoate carboxy-lyase (EC 4.1.1.-), no gene assigned.

Genes: 1601_._11_._peg_._1123, 1601_._11_._peg_._1130, 1601_._11_._peg_._1649, 1601_._11_._peg_._358, 1601_._11_._peg_._518, 1601_._11_._peg_._448, 1601_._11_._peg_._450, 1601_._11_._peg_._1203, 1601_._11_._peg_._1202